kbase_com (YunliEricHsieh/IMIC): Reactions with no subsystem (part 26 of 55)
Organism: an organism or community that the file does not name
17801 reactions and 8710 genes.

reaction | equation | compartment | EC | gene rule | PMID
MNXR95451_c12 | MNXM728294 + MNXM332 -> MNXM11 + MNXM40333 | cytosol_12 | - | HLV32_RS05770 | -
MNXR177587_c12 | MNXM11 + MNXM8251 -> MNXM3 + MNXM727945 | cytosol_12 | - | - | -
MNXR147821_c12_r | MNXM3 + MNXM529 + MNXM741612 -> MNXM1 + MNXM9 + MNXM1446 + MNXM40333 | cytosol_12 | - | HLV32_RS10860 | -
MNXR148841_c12 | MNXM3 + MNXM1104679 + MNXM1446 -> MNXM1 + MNXM9 + MNXM40333 + MNXM732168 | cytosol_12 | - | HLV32_RS00160 or (HLV32_RS09845 and HLV32_RS01315 and HLV32_RS05970) | -
MNXR134956_c12 | MNXM1 + MNXM738702 + MNXM10116 -> MNXM5 + MNXM10035 | cytosol_12 | - | HLV32_RS01030 | -
MNXR134957_c12 | MNXM10035 -> H2O + MNXM9168 | cytosol_12 | - | HLV32_RS06480 | -
MNXR134957_c12_r | H2O + MNXM9168 -> MNXM10035 | cytosol_12 | - | HLV32_RS05895 and HLV32_RS05930 | -
MNXR134956_c12_r | MNXM5 + MNXM10035 -> MNXM1 + MNXM738702 + MNXM10116 | cytosol_12 | - | HLV32_RS11155 | -
MNXR150904_c12 | MNXM1 + MNXM727276 + MNXM728536 -> MNXM740696 + MNXM1106160 | cytosol_12 | - | HLV32_RS02995 | -
MNXR150904_c12_r | MNXM740696 + MNXM1106160 -> MNXM1 + MNXM727276 + MNXM728536 | cytosol_12 | - | HLV32_RS11675 | -
MNXR96039_c12 | MNXM1 + MNXM738702 + MNXM1177 -> MNXM9 + MNXM5 + MNXM361 | cytosol_12 | - | HLV32_RS11400 | -
MNXR125801_c12 | MNXM23 + MNXM361 -> MNXM1 + 2 H2O + MNXM807 | cytosol_12 | - | HLV32_RS02085 or HLV32_RS12755 or HLV32_RS02085 or (HLV32_RS11675 and HLV32_RS12755) or HLV32_RS02085 | -
MNXR134943_c12 | MNXM1 + MNXM10 + MNXM8196 -> MNXM8 + MNXM8194 | cytosol_12 | - | HLV32_RS06580 | -
MNXR100066_c12 | MNXM8 + MNXM1277 -> MNXM1 + MNXM10 + MNXM1024 | cytosol_12 | - | HLV32_RS11140 and HLV32_RS02990 | -
MNXR100066_c12_r | MNXM1 + MNXM10 + MNXM1024 -> MNXM8 + MNXM1277 | cytosol_12 | - | HLV32_RS10925 | -
MNXR95709_c12 | MNXM8 + MNXM89612 -> MNXM1 + MNXM10 + MNXM435 | cytosol_12 | - | HLV32_RS00830 | -
MNXR149075_c12 | 2 MNXM1 + MNXM10 + MNXM733433 -> MNXM8 + MNXM728618 | cytosol_12 | - | HLV32_RS00985 | -
MNXR149081_c12 | MNXM731940 + MNXM728618 -> MNXM13 + MNXM740696 + MNXM728599 | cytosol_12 | - | HLV32_RS10925 | -
MNXR152659_c12_r | MNXM738702 + MNXM728599 -> MNXM5 + MNXM733306 | cytosol_12 | - | HLV32_RS10925 | -
MNXR192434_c12 | MNXM5 + MNXM1105858 -> MNXM1 + MNXM738702 + MNXM1104491 | cytosol_12 | - | HLV32_RS10950 | -
MNXR188641_c12 | H2O + MNXM1104491 -> MNXM1 + MNXM734080 | cytosol_12 | - | HLV32_RS04760 | -
MNXR188121_c12 | MNXM1 + MNXM286 + MNXM1101285 -> MNXM735047 + MNXM1103285 | cytosol_12 | - | HLV32_RS06470 | -
MNXR188121_c12_r | MNXM735047 + MNXM1103285 -> MNXM1 + MNXM286 + MNXM1101285 | cytosol_12 | - | HLV32_RS00900 | -
MNXR188119_c12 | MNXM1 + MNXM3 + MNXM1101285 -> MNXM40333 + MNXM1103285 | cytosol_12 | - | - | -
MNXR188119_c12_r | MNXM40333 + MNXM1103285 -> MNXM1 + MNXM3 + MNXM1101285 | cytosol_12 | - | - | -
MNXR151441_c12 | MNXM1 + MNXM737312 -> H2O + MNXM13 + MNXM730221 | cytosol_12 | - | HLV32_RS11155 | -
MNXR126234_c12_r | MNXM741173 + MNXM730221 -> MNXM20 + MNXM741664 | cytosol_12 | - | - | -
MNXR95434_c12 | MNXM20 + MNXM164994 -> MNXM741173 + MNXM1872 | cytosol_12 | - | HLV32_RS01535 | -
MNXR95434_c12_r | MNXM741173 + MNXM1872 -> MNXM20 + MNXM164994 | cytosol_12 | - | HLV32_RS00180 | -
MNXR190730_c12 | MNXM20 + MNXM728337 -> MNXM741173 + MNXM1103447 | cytosol_12 | - | HLV32_RS01530 | -
MNXR190730_c12_r | MNXM741173 + MNXM1103447 -> MNXM20 + MNXM728337 | cytosol_12 | - | HLV32_RS02645 | -
MNXR153293_c12 | MNXM20 + MNXM738068 -> MNXM741173 + MNXM1214 | cytosol_12 | - | HLV32_RS04530 | -
MNXR153293_c12_r | MNXM741173 + MNXM1214 -> MNXM20 + MNXM738068 | cytosol_12 | - | HLV32_RS06230 | -
MNXR105000_c12 | MNXM76 + MNXM20 -> MNXM741173 + MNXM153 | cytosol_12 | - | HLV32_RS06435 | -
MNXR105000_c12_r | MNXM741173 + MNXM153 -> MNXM76 + MNXM20 | cytosol_12 | - | HLV32_RS10925 | -
MNXR192556_c12 | MNXM1108206 + MNXM20 -> MNXM741173 + MNXM46 | cytosol_12 | - | HLV32_RS08860 | -
MNXR103099_c12 | MNXM3 + MNXM46 -> MNXM40333 + MNXM13 + MNXM73 | cytosol_12 | - | HLV32_RS10625 and HLV32_RS09270 and HLV32_RS07120 | -
MNXR95450_c12_r | 2 MNXM40333 -> MNXM1 + MNXM728294 + MNXM3 | cytosol_12 | - | HLV32_RS02680 | -
MNXR148726_c12 | 2 MNXM1 + MNXM10 + MNXM728706 -> MNXM8 + MNXM728734 | cytosol_12 | - | HLV32_RS00525 and HLV32_RS06910 and HLV32_RS06300 and HLV32_RS11840 and HLV32_RS11835 and HLV32_RS07935 and HLV32_RS04315 and HLV32_RS08205 and HLV32_RS10980 and HLV32_RS01995 | -
MNXR149053_c12 | MNXM728734 + MNXM731940 -> MNXM13 + MNXM740696 + MNXM728607 | cytosol_12 | - | HLV32_RS09230 | -
MNXR152676_c12_r | MNXM738702 + MNXM728607 -> MNXM5 + MNXM733050 | cytosol_12 | - | HLV32_RS05895 and HLV32_RS05930 | -
MNXR109861_c12 | MNXM5 + MNXM582 -> MNXM1 + MNXM738702 + MNXM936 | cytosol_12 | - | HLV32_RS01530 | -
MNXR153326_c12 | MNXM1 + MNXM3 + MNXM736654 -> MNXM40333 + MNXM436 | cytosol_12 | - | HLV32_RS00190 or HLV32_RS07545 or HLV32_RS00360 or HLV32_RS07545 | -
MNXR102391_c12_r | MNXM1 + MNXM9 + MNXM40333 + MNXM46 -> MNXM3 + MNXM23 + MNXM60 | cytosol_12 | - | HLV32_RS05895 and HLV32_RS05930 | -
MNXR188730_c12 | MNXM23 + MNXM1103718 -> MNXM1 + MNXM73 + MNXM1102191 | cytosol_12 | - | HLV32_RS06230 | -
MNXR188503_c12 | MNXM3 + MNXM1102191 -> MNXM40333 + MNXM1103718 | cytosol_12 | - | HLV32_RS00190 or HLV32_RS07545 or HLV32_RS00360 or HLV32_RS07545 | -
MNXR188696_c12 | MNXM738068 + MNXM1103718 + MNXM735771 -> 2 MNXM1 + MNXM11 + MNXM1103302 + MNXM730898 | cytosol_12 | - | HLV32_RS10925 | -
MNXR136288_c12_r | 24 MNXM1 + 24 MNXM1103302 + MNXM5792 -> 24 MNXM740148 + MNXM6242 | cytosol_12 | - | HLV32_RS12980 and HLV32_RS12975 | -
MNXR136288_c12 | 24 MNXM740148 + MNXM6242 -> 24 MNXM1 + 24 MNXM1103302 + MNXM5792 | cytosol_12 | - | HLV32_RS04650 | -
MNXR136287_c12_r | 24 MNXM1 + 24 MNXM1103302 + MNXM5933 -> 24 MNXM740148 + MNXM6248 | cytosol_12 | - | HLV32_RS11155 | -
MNXR136287_c12 | 24 MNXM740148 + MNXM6248 -> 24 MNXM1 + 24 MNXM1103302 + MNXM5933 | cytosol_12 | - | HLV32_RS04015 and HLV32_RS08505 | -
MNXR190952_c12_r | MNXM1 + MNXM1103302 + MNXM572 -> MNXM1104207 + MNXM452 | cytosol_12 | - | HLV32_RS11140 and HLV32_RS02990 | -
MNXR190862_c12 | MNXM1103553 + MNXM1104207 -> MNXM1 + MNXM1103302 + MNXM1103285 | cytosol_12 | - | HLV32_RS10925 | -
MNXR192666_c12_r | 2 MNXM1 + MNXM9 + MNXM1103622 + MNXM1103285 -> MNXM1103553 + MNXM1108206 + MNXM1101868 | cytosol_12 | - | - | -
MNXR146345_c12 | MNXM1103553 + MNXM741334 -> H2O + MNXM729079 + MNXM344 | cytosol_12 | - | HLV32_RS06770 | -
MNXR190904_c12 | MNXM1104207 + MNXM344 -> MNXM1 + MNXM1103302 + MNXM436 | cytosol_12 | - | HLV32_RS08285 | -
MNXR136290_c12_r | 24 MNXM1 + 24 MNXM1103302 + MNXM5797 -> 24 MNXM740148 + MNXM6245 | cytosol_12 | - | HLV32_RS01565 | -
MNXR136290_c12 | 24 MNXM740148 + MNXM6245 -> 24 MNXM1 + 24 MNXM1103302 + MNXM5797 | cytosol_12 | - | HLV32_RS00925 | -
MNXR136292_c12_r | 24 MNXM1 + 24 MNXM1103302 + MNXM5623 -> 24 MNXM740148 + MNXM6241 | cytosol_12 | - | HLV32_RS00305 | -
MNXR136292_c12 | 24 MNXM740148 + MNXM6241 -> 24 MNXM1 + 24 MNXM1103302 + MNXM5623 | cytosol_12 | - | HLV32_RS05060 | -
MNXR136289_c12_r | 24 MNXM1 + 24 MNXM1103302 + MNXM5622 -> 24 MNXM740148 + MNXM6240 | cytosol_12 | - | HLV32_RS11140 and HLV32_RS02990 | -
MNXR136289_c12 | 24 MNXM740148 + MNXM6240 -> 24 MNXM1 + 24 MNXM1103302 + MNXM5622 | cytosol_12 | - | HLV32_RS10375 | -
MNXR190882_c12_r | MNXM1 + MNXM1103302 + MNXM735047 -> MNXM1104207 + MNXM286 | cytosol_12 | - | HLV32_RS06470 | -
MNXR190952_c12 | MNXM1104207 + MNXM452 -> MNXM1 + MNXM1103302 + MNXM572 | cytosol_12 | - | HLV32_RS10925 | -
MNXR136291_c12_r | 24 MNXM1 + 24 MNXM1103302 + MNXM5794 -> 24 MNXM740148 + MNXM6244 | cytosol_12 | - | HLV32_RS06775 or (HLV32_RS10430 and HLV32_RS03365 and HLV32_RS11080) | -
MNXR136291_c12 | 24 MNXM740148 + MNXM6244 -> 24 MNXM1 + 24 MNXM1103302 + MNXM5794 | cytosol_12 | - | HLV32_RS02335 | -
MNXR190904_c12_r | MNXM1 + MNXM1103302 + MNXM436 -> MNXM1104207 + MNXM344 | cytosol_12 | - | HLV32_RS05895 and HLV32_RS05930 | -
MNXR190948_c12 | MNXM394 + MNXM1104207 -> MNXM1 + MNXM1103302 + MNXM152 | cytosol_12 | - | HLV32_RS08935 and HLV32_RS09440 | -
MNXR136286_c12_r | 24 MNXM1 + 24 MNXM1103302 + MNXM5827 -> 24 MNXM740148 + MNXM6246 | cytosol_12 | - | HLV32_RS11155 | -
MNXR136286_c12 | 24 MNXM740148 + MNXM6246 -> 24 MNXM1 + 24 MNXM1103302 + MNXM5827 | cytosol_12 | - | HLV32_RS10445 | -
MNXR136194_c12_r | 45 MNXM1 + 45 MNXM1103302 + MNXM7696 -> 45 MNXM740148 + MNXM2843 | cytosol_12 | - | HLV32_RS11150 | -
MNXR136194_c12 | 45 MNXM740148 + MNXM2843 -> 45 MNXM1 + 45 MNXM1103302 + MNXM7696 | cytosol_12 | - | (HLV32_RS11885 and HLV32_RS11265) or HLV32_RS11880 or HLV32_RS11890 | -
MNXR136285_c12_r | 24 MNXM1 + 24 MNXM1103302 + MNXM5882 -> 24 MNXM740148 + MNXM6247 | cytosol_12 | - | - | -
MNXR136285_c12 | 24 MNXM740148 + MNXM6247 -> 24 MNXM1 + 24 MNXM1103302 + MNXM5882 | cytosol_12 | - | HLV32_RS09715 | -
MNXR145557_c12 | MNXM1 + MNXM740696 + MNXM1106093 -> MNXM727276 + MNXM731940 | cytosol_12 | - | HLV32_RS06430 or HLV32_RS03250 | -
MNXR188559_c12 | MNXM727276 + MNXM159 -> MNXM39 + MNXM1106156 | cytosol_12 | - | HLV32_RS03675 | -
MNXR188623_c12 | MNXM9 + MNXM1106156 -> MNXM727276 + MNXM1499 | cytosol_12 | - | - | -
MNXR188623_c12_r | MNXM727276 + MNXM1499 -> MNXM9 + MNXM1106156 | cytosol_12 | - | HLV32_RS00190 or HLV32_RS07545 or HLV32_RS00360 or HLV32_RS07545 | -
MNXR188621_c12_r | MNXM5 + MNXM1106156 -> MNXM738702 + MNXM1104673 | cytosol_12 | - | HLV32_RS03840 and HLV32_RS10780 | -
MNXR188621_c12 | MNXM738702 + MNXM1104673 -> MNXM5 + MNXM1106156 | cytosol_12 | - | HLV32_RS02215 | -
MNXR188559_c12_r | MNXM39 + MNXM1106156 -> MNXM727276 + MNXM159 | cytosol_12 | - | HLV32_RS10950 | -
MNXR151376_c12 | MNXM727276 + MNXM728548 -> MNXM1104283 + MNXM740696 | cytosol_12 | - | HLV32_RS10445 and HLV32_RS10450 | -
MNXR151376_c12_r | MNXM1104283 + MNXM740696 -> MNXM727276 + MNXM728548 | cytosol_12 | - | HLV32_RS10925 | -
MNXR152859_c12 | MNXM727276 + MNXM2214 -> MNXM740696 + MNXM1103458 | cytosol_12 | - | HLV32_RS08105 | -
MNXR152859_c12_r | MNXM740696 + MNXM1103458 -> MNXM727276 + MNXM2214 | cytosol_12 | - | HLV32_RS06830 | -
MNXR146487_c12 | MNXM3 + MNXM727276 + MNXM1212 -> MNXM1 + MNXM11 + MNXM728294 + MNXM726805 | cytosol_12 | - | HLV32_RS00180 | -
MNXR188513_c12_r | MNXM11 + MNXM1103300 -> MNXM3 + MNXM1108016 | cytosol_12 | - | HLV32_RS11155 | -
MNXR101969_c12_r | MNXM1108016 + MNXM729302 -> H2O + MNXM355 | cytosol_12 | - | HLV32_RS00265 | -
MNXR101969_c12 | H2O + MNXM355 -> MNXM1108016 + MNXM729302 | cytosol_12 | - | HLV32_RS08135 and HLV32_RS02310 and HLV32_RS11855 | -
MNXR99615_c12_r | MNXM39 + MNXM729302 -> H2O + MNXM1231 | cytosol_12 | - | HLV32_RS07890 or HLV32_RS07895 or (HLV32_RS07875 and HLV32_RS07880 and HLV32_RS07865 and HLV32_RS07870 and HLV32_RS07885) or HLV32_RS07900 | -
MNXR100252_c12 | MNXM3 + MNXM729302 + MNXM88512 -> MNXM1 + MNXM9 + MNXM40333 + MNXM88510 | cytosol_12 | - | HLV32_RS11140 and HLV32_RS02990 | -
MNXR190874_c12 | MNXM1 + MNXM529 -> MNXM1106164 + MNXM13 | cytosol_12 | - | HLV32_RS00265 | -
MNXR149066_c12 | MNXM1 + MNXM10 + MNXM728591 -> MNXM8 + MNXM728540 | cytosol_12 | - | HLV32_RS11165 and HLV32_RS04795 | -
MNXR150153_c12 | H2O + MNXM728540 -> MNXM1 + MNXM740696 + MNXM750 | cytosol_12 | - | HLV32_RS08695 | -
MNXR134939_c12 | MNXM1 + MNXM10 + MNXM8011 -> MNXM8 + MNXM8010 | cytosol_12 | - | (HLV32_RS07570 and HLV32_RS07585 and HLV32_RS07575 and HLV32_RS07355) or (HLV32_RS07350 and HLV32_RS07580 and HLV32_RS10510) or HLV32_RS10995 or (HLV32_RS06760 and HLV32_RS11370 and HLV32_RS11000 and HLV32_RS10995) or (HLV32_RS07585 and HLV32_RS07575 and HLV32_RS07355 and HLV32_RS07570) | -
MNXR96237_c12 | H2O + MNXM8 + MNXM457 -> 2 MNXM1 + MNXM10 + MNXM289 | cytosol_12 | - | HLV32_RS10965 | -
MNXR134933_c12 | MNXM1 + MNXM10 + MNXM8004 -> MNXM8 + MNXM8003 | cytosol_12 | - | HLV32_RS11165 and HLV32_RS04795 | -
MNXR146103_c12 | MNXM8 + MNXM737312 -> MNXM10 + MNXM13 + MNXM153 | cytosol_12 | - | HLV32_RS10925 | -
MNXR134938_c12 | MNXM1 + MNXM10 + MNXM8226 -> MNXM8 + MNXM8225 | cytosol_12 | - | HLV32_RS09870 and HLV32_RS06450 | -
MNXR97263_c12 | MNXM8 + MNXM3460 -> MNXM1 + MNXM10 + MNXM3482 | cytosol_12 | - | HLV32_RS06470 | -
MNXR134942_c12 | MNXM1 + MNXM10 + MNXM8150 -> MNXM8 + MNXM8148 | cytosol_12 | - | HLV32_RS10925 | -
MNXR100682_c12 | MNXM8 + MNXM732052 -> MNXM1 + MNXM10 + MNXM475 | cytosol_12 | - | HLV32_RS08105 | -
MNXR134946_c12 | MNXM1 + MNXM10 + MNXM8016 -> MNXM8 + MNXM6637 | cytosol_12 | - | HLV32_RS00895 and HLV32_RS06170 | -
MNXR100735_c12 | MNXM8 + MNXM353 -> MNXM1 + MNXM10 + MNXM361 | cytosol_12 | - | HLV32_RS11675 or (HLV32_RS03710 and HLV32_RS09615) or HLV32_RS03700 or (HLV32_RS03705 and HLV32_RS03655 and HLV32_RS09620 and HLV32_RS03745) | -
MNXR149092_c12 | MNXM1 + MNXM10 + MNXM728711 -> MNXM8 + MNXM728536 | cytosol_12 | - | HLV32_RS03770 | -
MNXR147399_c12 | H2O + MNXM728536 -> MNXM108 + MNXM740696 | cytosol_12 | - | HLV32_RS11165 and HLV32_RS04795 | -
MNXR135718_c12 | MNXM3 + MNXM740696 + MNXM900 -> 2 MNXM1 + MNXM11 + MNXM728294 + MNXM162372 | cytosol_12 | - | HLV32_RS00180 | -
MNXR95451_c12_r | MNXM11 + MNXM40333 -> MNXM728294 + MNXM332 | cytosol_12 | - | HLV32_RS12250 | -
MNXR184496_c12_r | 3 MNXM1 + 2 MNXM332 + 2 MNXM1103715 + MNXM729102 -> 2 MNXM3 + MNXM728243 + 2 MNXM746334 | cytosol_12 | - | - | -
MNXR192610_c12 | MNXM3 + MNXM270 -> MNXM1 + MNXM40333 + MNXM1105928 | cytosol_12 | - | HLV32_RS00635 | -
MNXR192639_c12 | MNXM3 + MNXM1105928 -> MNXM11 + MNXM1105937 | cytosol_12 | - | HLV32_RS03840 and HLV32_RS10780 | -
MNXR137735_c12_r | MNXM1108206 + MNXM1105937 + MNXM77 -> 2 H2O + MNXM9 + MNXM1105762 + MNXM555 | cytosol_12 | - | HLV32_RS05815 | -
MNXR192267_c12_r | MNXM1105762 + MNXM729587 -> MNXM1105937 + MNXM1102777 | cytosol_12 | - | - | -
MNXR192267_c12 | MNXM1105937 + MNXM1102777 -> MNXM1105762 + MNXM729587 | cytosol_12 | - | - | -
MNXR192263_c12_r | MNXM1105762 + MNXM733168 -> MNXM1105937 + MNXM728147 | cytosol_12 | - | - | -
MNXR192263_c12 | MNXM1105937 + MNXM728147 -> MNXM1105762 + MNXM733168 | cytosol_12 | - | - | -
MNXR192265_c12_r | MNXM1105762 + MNXM1102777 -> MNXM1105937 + MNXM733168 | cytosol_12 | - | - | -
MNXR192265_c12 | MNXM1105937 + MNXM733168 -> MNXM1105762 + MNXM1102777 | cytosol_12 | - | - | -
MNXR192269_c12_r | MNXM1105762 + MNXM1810 -> MNXM1105937 + MNXM729587 | cytosol_12 | - | - | -
MNXR192269_c12 | MNXM1105937 + MNXM729587 -> MNXM1105762 + MNXM1810 | cytosol_12 | - | - | -
MNXR192260_c12_r | 4 MNXM1105936 + MNXM728147 -> 8 MNXM1 + 4 MNXM1105762 + MNXM1810 | cytosol_12 | - | HLV32_RS04110 | -
MNXR101425_c12 | MNXM1 + H2O + MNXM3509 -> MNXM729302 + MNXM386 | cytosol_12 | - | HLV32_RS08005 | -
MNXR146568_c12_r | MNXM1108138 + MNXM386 -> MNXM9 + MNXM420 | cytosol_12 | - | HLV32_RS02680 | -
MNXR146568_c12 | MNXM9 + MNXM420 -> MNXM1108138 + MNXM386 | cytosol_12 | - | HLV32_RS02995 | -
MNXR146101_c12 | MNXM1108138 -> MNXM732594 | cytosol_12 | - | HLV32_RS10925 | -
MNXR153401_c12 | MNXM732594 -> MNXM739946 + MNXM75 | cytosol_12 | - | HLV32_RS02680 | -
MNXR146574_c12 | MNXM739946 -> MNXM77 | cytosol_12 | - | HLV32_RS02925 | -
MNXR99877_c12_r | MNXM1 + MNXM738702 + MNXM77 -> MNXM5 + MNXM66 | cytosol_12 | - | HLV32_RS05115 and HLV32_RS05110 | -
MNXR188456_c12 | MNXM5 + MNXM1102150 -> MNXM738702 + MNXM511 | cytosol_12 | - | HLV32_RS01565 | -
MNXR188454_c12 | H2O + MNXM511 -> MNXM1 + MNXM1102376 | cytosol_12 | - | HLV32_RS00950 | -
MNXR188454_c12_r | MNXM1 + MNXM1102376 -> H2O + MNXM511 | cytosol_12 | - | HLV32_RS11155 | -
MNXR153595_c12 | H2O + MNXM511 -> MNXM1 + MNXM1091982 | cytosol_12 | - | HLV32_RS01475 and HLV32_RS03740 and HLV32_RS08170 and HLV32_RS05215 and HLV32_RS05835 | -
MNXR153621_c12 | MNXM3 + MNXM1091982 -> MNXM9 + MNXM40333 + MNXM511 | cytosol_12 | - | HLV32_RS00525 and HLV32_RS06910 and HLV32_RS06300 and HLV32_RS11840 and HLV32_RS11835 and HLV32_RS07935 and HLV32_RS04315 and HLV32_RS08205 and HLV32_RS10980 and HLV32_RS01995 | -
MNXR192610_c12_r | MNXM1 + MNXM40333 + MNXM1105928 -> MNXM3 + MNXM270 | cytosol_12 | - | HLV32_RS06470 | -
MNXR145948_c12 | MNXM3 + MNXM1107945 -> MNXM1 + MNXM40333 + MNXM1103932 | cytosol_12 | - | HLV32_RS03185 | -
MNXR146532_c12 | MNXM1103932 -> MNXM739946 + MNXM77 | cytosol_12 | - | HLV32_RS10465 | -
MNXR112107_c12 | MNXM739946 + MNXM733314 -> MNXM1107898 + MNXM258 | cytosol_12 | - | HLV32_RS02995 | -
MNXR144996_c12 | MNXM37 + MNXM1107898 -> MNXM741173 + MNXM1104065 | cytosol_12 | - | HLV32_RS05895 and HLV32_RS05930 | -
MNXR144996_c12_r | MNXM741173 + MNXM1104065 -> MNXM37 + MNXM1107898 | cytosol_12 | - | (HLV32_RS09405 and HLV32_RS09500) or HLV32_RS11675 or (HLV32_RS09495 and HLV32_RS09400) or (HLV32_RS09495 and HLV32_RS09400) or (HLV32_RS09395 and HLV32_RS09490) | -
MNXR191976_c12_r | MNXM1107898 -> MNXM1105856 | cytosol_12 | - | HLV32_RS00190 or HLV32_RS07545 or HLV32_RS00360 or HLV32_RS07545 | -
MNXR191976_c12 | MNXM1105856 -> MNXM1107898 | cytosol_12 | - | HLV32_RS05420 | -
MNXR112107_c12_r | MNXM1107898 + MNXM258 -> MNXM739946 + MNXM733314 | cytosol_12 | - | HLV32_RS05920 and HLV32_RS05925 | -
MNXR152015_c12 | MNXM739946 + MNXM733314 -> MNXM1104056 + MNXM186 | cytosol_12 | - | HLV32_RS02995 | -
MNXR152015_c12_r | MNXM1104056 + MNXM186 -> MNXM739946 + MNXM733314 | cytosol_12 | - | HLV32_RS01940 | -
MNXR145949_c12 | MNXM3 + MNXM733314 -> MNXM1 + MNXM40333 + MNXM507505 | cytosol_12 | - | HLV32_RS02715 | -
MNXR103045_c12 | MNXM1 + MNXM3 + MNXM1104391 -> MNXM40333 + MNXM1101289 | cytosol_12 | - | HLV32_RS10925 | -
MNXR188922_c12 | MNXM1101289 + MNXM960 -> MNXM11 + MNXM662 | cytosol_12 | - | HLV32_RS08030 | -
MNXR114669_c12_r | MNXM11 + MNXM1103916 -> H2O + MNXM1100966 | cytosol_12 | - | - | -
MNXR114669_c12 | H2O + MNXM1100966 -> MNXM11 + MNXM1103916 | cytosol_12 | - | - | -
MNXR101730_c12_r | MNXM11 + MNXM3054 -> MNXM3 + MNXM1193 | cytosol_12 | - | - | -
MNXR177186_c12 | MNXM1193 + 2 MNXM12289 -> H2O + MNXM1103916 + 2 MNXM13032 | cytosol_12 | - | - | -
MNXR101730_c12 | MNXM3 + MNXM1193 -> MNXM11 + MNXM3054 | cytosol_12 | - | - | -
MNXR190076_c12 | MNXM1 + MNXM3054 + MNXM726092 -> H2O + MNXM728294 + MNXM1104368 | cytosol_12 | - | - | -
MNXR189826_c12_r | MNXM1 + MNXM728294 + MNXM1104453 -> MNXM3 + MNXM1104056 | cytosol_12 | - | HLV32_RS01235 or HLV32_RS11675 or HLV32_RS01235 or HLV32_RS01235 or HLV32_RS08765 | -
MNXR189820_c12_r | MNXM1104056 -> MNXM1103205 | cytosol_12 | - | HLV32_RS11155 | -
MNXR132656_c12_r | MNXM732487 + MNXM1103205 -> MNXM9 + MNXM1103335 | cytosol_12 | - | HLV32_RS06230 | -
MNXR132656_c12 | MNXM9 + MNXM1103335 -> MNXM732487 + MNXM1103205 | cytosol_12 | - | HLV32_RS02840 and HLV32_RS11145 and HLV32_RS11135 | -
MNXR146175_c12_r | MNXM1103205 + MNXM733114 -> MNXM9 + MNXM1103400 | cytosol_12 | - | HLV32_RS06230 | -
MNXR146175_c12 | MNXM9 + MNXM1103400 -> MNXM1103205 + MNXM733114 | cytosol_12 | - | HLV32_RS08330 | -
MNXR133777_c12_r | MNXM1103205 + MNXM168 -> MNXM9 + MNXM1105760 | cytosol_12 | - | (HLV32_RS03710 and HLV32_RS09615) or HLV32_RS03700 or (HLV32_RS03705 and HLV32_RS03655 and HLV32_RS09620 and HLV32_RS03745) or HLV32_RS08770 or (HLV32_RS09540 and HLV32_RS06865 and HLV32_RS08770) or (HLV32_RS06860 and HLV32_RS03645 and HLV32_RS09545) | -
MNXR133777_c12 | MNXM9 + MNXM1105760 -> MNXM1103205 + MNXM168 | cytosol_12 | - | HLV32_RS08570 | -
MNXR188678_c12_r | MNXM1 + MNXM1103205 + MNXM216 -> MNXM9 + MNXM1101283 | cytosol_12 | - | HLV32_RS11140 and HLV32_RS02990 | -
MNXR188678_c12 | MNXM9 + MNXM1101283 -> MNXM1 + MNXM1103205 + MNXM216 | cytosol_12 | - | HLV32_RS06445 | -
MNXR133772_c12_r | MNXM1103205 + MNXM158 -> MNXM9 + MNXM1103104 | cytosol_12 | - | HLV32_RS01565 | -
MNXR188986_c12 | MNXM3 + MNXM1103104 -> MNXM1 + MNXM40333 + MNXM1104823 | cytosol_12 | - | HLV32_RS02740 | -
MNXR190018_c12 | MNXM1 + MNXM3 + MNXM729643 -> MNXM332 + MNXM1103715 | cytosol_12 | - | HLV32_RS06470 | -
MNXR102180_c12 | MNXM1 + MNXM1602 -> MNXM13 + MNXM404 | cytosol_12 | - | HLV32_RS11155 | -
MNXR192686_c12_r | MNXM741173 + MNXM404 -> MNXM20 + MNXM1106761 | cytosol_12 | - | HLV32_RS03000 | -
MNXR192686_c12 | MNXM20 + MNXM1106761 -> MNXM741173 + MNXM404 | cytosol_12 | - | HLV32_RS00330 | -
MNXR100074_c12 | MNXM3 + MNXM741173 + MNXM738068 -> MNXM1 + MNXM9 + MNXM40333 + MNXM735669 | cytosol_12 | - | HLV32_RS06000 and HLV32_RS10385 and HLV32_RS05320 and HLV32_RS07905 and HLV32_RS08260 and HLV32_RS01960 and HLV32_RS08255 | -
MNXR97207_c12 | MNXM1 + H2O + MNXM704 -> MNXM729302 + MNXM492 | cytosol_12 | - | HLV32_RS02995 | -
MNXR97817_c12 | MNXM3 + MNXM492 -> MNXM1 + MNXM40333 + MNXM234 | cytosol_12 | - | HLV32_RS04120 and HLV32_RS04885 | -
MNXR96078_c12 | MNXM1 + MNXM1108206 -> MNXM1105732 + MNXM13 | cytosol_12 | - | HLV32_RS00180 | -
MNXR95693_c12 | MNXM1105732 -> MNXM1105731 | cytosol_12 | - | (HLV32_RS03710 and HLV32_RS09615) or HLV32_RS03700 or (HLV32_RS03705 and HLV32_RS03655 and HLV32_RS09620 and HLV32_RS03745) or HLV32_RS08770 or (HLV32_RS09540 and HLV32_RS06865 and HLV32_RS08770) or (HLV32_RS06860 and HLV32_RS03645 and HLV32_RS09545) | -
MNXR190644_c12 | MNXM3 + 2 MNXM1105731 -> MNXM1 + MNXM9 + MNXM1104679 + MNXM40333 | cytosol_12 | - | HLV32_RS05115 and HLV32_RS05110 | -
MNXR148804_c12 | MNXM3 + MNXM1104679 + MNXM1108472 -> MNXM1 + MNXM9 + MNXM40333 + MNXM730303 | cytosol_12 | - | HLV32_RS06735 | -
MNXR99561_c12 | 4 MNXM1 + MNXM735438 + 4 MNXM726711 -> 2 H2O + 4 MNXM726712 | cytosol_12 | - | HLV32_RS10945 | -
MNXR96117_c12 | MNXM1 + MNXM3 + MNXM432 -> MNXM40333 + MNXM735047 | cytosol_12 | - | HLV32_RS00180 | -
MNXR145948_c12_r | MNXM1 + MNXM40333 + MNXM1103932 -> MNXM3 + MNXM1107945 | cytosol_12 | - | HLV32_RS10925 | -
MNXR189145_c12_r | MNXM1107945 -> MNXM1103987 | cytosol_12 | - | HLV32_RS00895 and HLV32_RS06170 | -
MNXR189145_c12 | MNXM1103987 -> MNXM1107945 | cytosol_12 | - | HLV32_RS04140 and HLV32_RS10890 | -
MNXR145065_c12_r | MNXM1 + MNXM10 + MNXM1107945 -> MNXM8 + MNXM731248 | cytosol_12 | - | HLV32_RS05100 | -
MNXR145065_c12 | MNXM8 + MNXM731248 -> MNXM1 + MNXM10 + MNXM1107945 | cytosol_12 | - | HLV32_RS11180 | -
MNXR149084_c12 | 2 MNXM1 + MNXM10 + MNXM728724 -> MNXM8 + MNXM728548 | cytosol_12 | - | HLV32_RS00270 | -
MNXR149091_c12 | MNXM728548 + MNXM731940 -> MNXM13 + MNXM740696 + MNXM728603 | cytosol_12 | - | HLV32_RS08095 | -
MNXR152666_c12_r | MNXM738702 + MNXM728603 -> MNXM5 + MNXM733097 | cytosol_12 | - | HLV32_RS00190 or HLV32_RS07545 or HLV32_RS00360 or HLV32_RS07545 | -
MNXR146106_c12 | MNXM5 + MNXM737312 -> MNXM738702 + MNXM13 + MNXM153 | cytosol_12 | - | HLV32_RS06530 | -
MNXR95788_c12 | MNXM1 + MNXM738702 + MNXM310 -> MNXM5 + MNXM1744 | cytosol_12 | - | - | -
MNXR95788_c12_r | MNXM5 + MNXM1744 -> MNXM1 + MNXM738702 + MNXM310 | cytosol_12 | - | HLV32_RS02680 | -
MNXR135826_c12 | 2 MNXM1 + MNXM66 + MNXM1469 -> MNXM740696 + MNXM91053 | cytosol_12 | - | HLV32_RS01935 | -
MNXR151219_c12 | MNXM3 + MNXM740696 + MNXM402 -> MNXM1 + MNXM11 + MNXM728294 + MNXM726235 | cytosol_12 | - | HLV32_RS00900 | -
MNXR151145_c12 | MNXM1 + MNXM726914 -> MNXM13 + MNXM829 | cytosol_12 | - | HLV32_RS05770 | -
MNXR102247_c12 | H2O + MNXM829 -> MNXM1 + MNXM716 | cytosol_12 | - | HLV32_RS10950 | -
MNXR146087_c12 | MNXM1 + MNXM3 + MNXM738283 -> MNXM40333 + MNXM733934 | cytosol_12 | - | HLV32_RS11150 | -
MNXR191159_c12_r | MNXM40333 + MNXM1108073 -> MNXM3 + MNXM727604 | cytosol_12 | - | HLV32_RS11845 and HLV32_RS11675 | -
MNXR191159_c12 | MNXM3 + MNXM727604 -> MNXM40333 + MNXM1108073 | cytosol_12 | - | HLV32_RS05620 | -
MNXR95410_c12 | H2O + MNXM1108073 -> MNXM1 + MNXM9 + MNXM727604 | cytosol_12 | - | HLV32_RS05435 | -
MNXR110946_c12 | MNXM1 + MNXM726805 -> H2O + MNXM1091615 | cytosol_12 | - | HLV32_RS04120 and HLV32_RS04885 | -
MNXR134935_c12 | MNXM1 + MNXM10 + MNXM8024 -> MNXM8 + MNXM8022 | cytosol_12 | - | HLV32_RS06740 | -
MNXR189677_c12 | MNXM8 + MNXM1105941 -> MNXM1 + MNXM10 + MNXM1102164 | cytosol_12 | - | HLV32_RS10925 | -
MNXR134930_c12 | MNXM1 + MNXM10 + MNXM8149 -> MNXM8 + MNXM8147 | cytosol_12 | - | HLV32_RS11140 and HLV32_RS02990 | -
MNXR138245_c12 | MNXM8 + MNXM440 -> MNXM1 + MNXM10 + MNXM1709 | cytosol_12 | - | HLV32_RS02840 | -
MNXR134944_c12 | MNXM1 + MNXM10 + MNXM8221 -> MNXM8 + MNXM8219 | cytosol_12 | - | HLV32_RS11760 | -
MNXR95752_c12 | H2O + MNXM8 + MNXM2212 -> 2 MNXM1 + MNXM10 + MNXM29 | cytosol_12 | - | HLV32_RS11400 | -
MNXR149056_c12 | MNXM1 + MNXM10 + MNXM728716 -> MNXM8 + MNXM728621 | cytosol_12 | - | HLV32_RS08570 | -
MNXR191290_c12 | MNXM8 + MNXM1104463 -> MNXM1 + MNXM10 + MNXM1107898 | cytosol_12 | - | HLV32_RS03770 | -
MNXR152952_c12 | 2 MNXM1 + MNXM144 + MNXM10 -> H2O + MNXM8 + MNXM736082 | cytosol_12 | - | HLV32_RS05775 | -
MNXR152952_c12_r | H2O + MNXM8 + MNXM736082 -> 2 MNXM1 + MNXM144 + MNXM10 | cytosol_12 | - | HLV32_RS06790 | -
MNXR135785_c12 | MNXM1 + MNXM10 + MNXM728720 -> MNXM8 + MNXM162484 | cytosol_12 | - | HLV32_RS06635 and HLV32_RS08480 | -
MNXR135785_c12_r | MNXM8 + MNXM162484 -> MNXM1 + MNXM10 + MNXM728720 | cytosol_12 | - | - | -
MNXR95727_c12 | MNXM1 + MNXM10 + MNXM821 -> MNXM8 + MNXM6396 | cytosol_12 | - | HLV32_RS08100 | -
MNXR95727_c12_r | MNXM8 + MNXM6396 -> MNXM1 + MNXM10 + MNXM821 | cytosol_12 | - | - | -
MNXR134936_c12 | MNXM1 + MNXM10 + MNXM8176 -> MNXM8 + MNXM8175 | cytosol_12 | - | - | -
MNXR104540_c12 | H2O + MNXM8 + MNXM172 -> 2 MNXM1 + MNXM10 + MNXM25 | cytosol_12 | - | HLV32_RS06195 | -
MNXR100326_c12_r | MNXM1 + MNXM10 + MNXM460 -> MNXM8 + MNXM89612 | cytosol_12 | - | - | -
MNXR100348_c12 | MNXM3 + MNXM89612 -> MNXM1 + MNXM40333 + MNXM66 | cytosol_12 | - | HLV32_RS02540 | -
MNXR190856_c12 | MNXM1 + H2O + MNXM1104207 -> MNXM729302 + MNXM1103104 | cytosol_12 | - | HLV32_RS01360 and HLV32_RS09750 | -
MNXR190896_c12 | MNXM360 + MNXM1103104 -> MNXM1 + MNXM1104823 + MNXM411 | cytosol_12 | - | HLV32_RS06230 | -
MNXR137141_c12 | MNXM1 + H2O + MNXM8868 -> MNXM1105732 + MNXM738804 | cytosol_12 | - | HLV32_RS05895 and HLV32_RS05930 | -
MNXR154530_c12 | MNXM1105732 + H2O + MNXM8 -> MNXM1 + MNXM10 + MNXM23 + MNXM729302 | cytosol_12 | - | HLV32_RS02200 | -
MNXR191943_c12_r | MNXM1 + MNXM10 + MNXM1108073 -> MNXM9 + MNXM8 + MNXM739946 | cytosol_12 | - | HLV32_RS00265 | -
MNXR153519_c12_r | MNXM739946 + MNXM77 -> MNXM1106095 | cytosol_12 | - | HLV32_RS06470 | -
MNXR153519_c12 | MNXM1106095 -> MNXM739946 + MNXM77 | cytosol_12 | - | HLV32_RS00215 | -
MNXR146532_c12_r | MNXM739946 + MNXM77 -> MNXM1103932 | cytosol_12 | - | HLV32_RS00305 | -
MNXR153401_c12_r | MNXM739946 + MNXM75 -> MNXM732594 | cytosol_12 | - | HLV32_RS03850 and HLV32_RS05715 | -
MNXR146101_c12_r | MNXM732594 -> MNXM1108138 | cytosol_12 | - | HLV32_RS05115 and HLV32_RS05110 | -
MNXR146171_c12_r | MNXM168 + MNXM1108138 -> MNXM9 + MNXM625 | cytosol_12 | - | HLV32_RS03090 | -
MNXR97079_c12 | MNXM3 + MNXM625 -> MNXM1 + MNXM40333 + MNXM432 | cytosol_12 | - | HLV32_RS06470 | -
MNXR99896_c12 | MNXM1 + MNXM738702 + MNXM1280 -> MNXM9 + MNXM5 + MNXM1093051 | cytosol_12 | - | HLV32_RS11165 and HLV32_RS04795 | -
MNXR153703_c12 | MNXM1093051 -> MNXM1 + H2O + MNXM1105060 | cytosol_12 | - | HLV32_RS04140 and HLV32_RS10890 | -
MNXR135827_c12 | 2 MNXM1 + MNXM66 + MNXM728537 -> MNXM740696 + MNXM732966 | cytosol_12 | - | HLV32_RS00180 | -
MNXR152849_c12 | MNXM1104266 + MNXM740696 -> MNXM727276 + MNXM727677 | cytosol_12 | - | HLV32_RS10925 | -
MNXR188625_c12 | MNXM727276 + MNXM8 + MNXM23 -> MNXM10 + MNXM1104266 + MNXM13 | cytosol_12 | - | - | -
MNXR190509_c12_r | MNXM1 + MNXM10 + MNXM1104266 -> MNXM727276 + MNXM8 + MNXM75 | cytosol_12 | - | HLV32_RS11160 | -
MNXR145557_c12_r | MNXM727276 + MNXM731940 -> MNXM1 + MNXM740696 + MNXM1106093 | cytosol_12 | - | HLV32_RS08005 | -
MNXR146649_c12 | MNXM1 + MNXM1104529 + MNXM728567 -> MNXM740696 + MNXM1107761 | cytosol_12 | - | HLV32_RS02680 | -
MNXR135716_c12 | MNXM3 + MNXM740696 + MNXM83847 -> 2 MNXM1 + MNXM11 + MNXM728294 + MNXM1469 | cytosol_12 | - | HLV32_RS09855 | -
MNXR103098_c12 | MNXM1 + MNXM730898 -> MNXM13 + MNXM373 | cytosol_12 | - | HLV32_RS06705 | -
MNXR190696_c12 | MNXM3 + MNXM373 -> MNXM11 + MNXM1104543 | cytosol_12 | - | HLV32_RS12980 and HLV32_RS12975 | -
MNXR190944_c12 | MNXM3 + MNXM1104543 -> MNXM1 + MNXM727276 + MNXM40333 | cytosol_12 | - | HLV32_RS00460 | -
MNXR150752_c12 | MNXM1 + MNXM738702 + MNXM725936 -> MNXM5 + MNXM741742 | cytosol_12 | - | - | -
MNXR96238_c12 | H2O + MNXM5 + MNXM457 -> 2 MNXM1 + MNXM738702 + MNXM289 | cytosol_12 | - | HLV32_RS03845 and HLV32_RS09590 and HLV32_RS08495 and HLV32_RS10500 and HLV32_RS08490 | -
MNXR114610_c12 | 2 MNXM1 + MNXM1101289 + MNXM2758 -> MNXM11 + MNXM13 + MNXM662 | cytosol_12 | - | - | -
MNXR176056_c12 | MNXM1 + MNXM738702 + MNXM727019 -> MNXM5 + MNXM727159 | cytosol_12 | - | - | -
MNXR104378_c12 | MNXM5 + MNXM602 -> MNXM1 + MNXM738702 + MNXM611 | cytosol_12 | - | HLV32_RS00190 or HLV32_RS07545 or HLV32_RS00360 or HLV32_RS07545 | -
MNXR150756_c12 | MNXM1 + MNXM738702 + MNXM725938 -> MNXM5 + MNXM725916 | cytosol_12 | - | - | -
MNXR152666_c12 | MNXM5 + MNXM733097 -> MNXM738702 + MNXM728603 | cytosol_12 | - | HLV32_RS06760 and HLV32_RS11370 and HLV32_RS11000 and HLV32_RS10995 | -
MNXR109861_c12_r | MNXM1 + MNXM738702 + MNXM936 -> MNXM5 + MNXM582 | cytosol_12 | - | HLV32_RS00190 or HLV32_RS07545 or HLV32_RS00360 or HLV32_RS07545 | -
MNXR152659_c12 | MNXM5 + MNXM733306 -> MNXM738702 + MNXM728599 | cytosol_12 | - | HLV32_RS11155 | -
MNXR188456_c12_r | MNXM738702 + MNXM511 -> MNXM5 + MNXM1102150 | cytosol_12 | - | HLV32_RS11140 and HLV32_RS02990 | -
MNXR188117_c12 | H2O + MNXM29 + MNXM1102150 -> MNXM737787 + MNXM1103936 | cytosol_12 | - | HLV32_RS02810 and HLV32_RS02815 | -
MNXR191099_c12 | MNXM39 + MNXM3 + MNXM1103936 -> MNXM9 + MNXM40333 + MNXM1102376 | cytosol_12 | - | HLV32_RS00180 | -
MNXR191953_c12_r | MNXM1 + MNXM40333 + MNXM1105858 -> MNXM3 + MNXM1137670 | cytosol_12 | - | HLV32_RS00275 | -
MNXR191953_c12 | MNXM3 + MNXM1137670 -> MNXM1 + MNXM40333 + MNXM1105858 | cytosol_12 | - | HLV32_RS03845 and HLV32_RS09590 and HLV32_RS08495 and HLV32_RS10500 and HLV32_RS08490 | -
MNXR191975_c12 | MNXM1105858 -> MNXM1107898 | cytosol_12 | - | HLV32_RS01960 and HLV32_RS10385 and HLV32_RS05320 and HLV32_RS07905 and HLV32_RS08260 and HLV32_RS06000 and HLV32_RS08255 | -
MNXR191975_c12_r | MNXM1107898 -> MNXM1105858 | cytosol_12 | - | HLV32_RS00865 | -
MNXR190490_c12_r | MNXM1105858 + MNXM376 -> H2O + MNXM2806 | cytosol_12 | - | HLV32_RS10925 | -
MNXR109344_c12 | H2O + MNXM2806 -> MNXM1105856 + MNXM376 | cytosol_12 | - | HLV32_RS05230 | -
MNXR102549_c12_r | MNXM1105856 -> MNXM1106066 | cytosol_12 | - | (HLV32_RS05115 and HLV32_RS05110) or HLV32_RS05115 | -
MNXR102549_c12 | MNXM1106066 -> MNXM1105856 | cytosol_12 | - | HLV32_RS09855 | -
MNXR147776_c12_r | MNXM1137670 + MNXM1106066 -> MNXM9 + MNXM1106022 | cytosol_12 | - | HLV32_RS00190 or HLV32_RS07545 or HLV32_RS00360 or HLV32_RS07545 | -
MNXR147776_c12 | MNXM9 + MNXM1106022 -> MNXM1137670 + MNXM1106066 | cytosol_12 | - | HLV32_RS05895 and HLV32_RS05930 | -
MNXR184979_c12_r | MNXM1137670 + MNXM1106066 -> MNXM9 + MNXM1106000 | cytosol_12 | - | HLV32_RS00525 and HLV32_RS06910 and HLV32_RS06300 and HLV32_RS11840 and HLV32_RS11835 and HLV32_RS07935 and HLV32_RS04315 and HLV32_RS08205 and HLV32_RS10980 and HLV32_RS01995 | -
MNXR184967_c12 | H2O + MNXM1106000 -> 2 MNXM1137670 | cytosol_12 | - | HLV32_RS11165 and HLV32_RS04795 | -
MNXR134274_c12 | MNXM1137670 -> MNXM1105026 | cytosol_12 | - | HLV32_RS09800 | -
MNXR134274_c12_r | MNXM1105026 -> MNXM1137670 | cytosol_12 | - | HLV32_RS02995 | -
MNXR184979_c12 | MNXM9 + MNXM1106000 -> MNXM1137670 + MNXM1106066 | cytosol_12 | - | HLV32_RS10585 | -
MNXR192190_c12_r | MNXM1105858 + MNXM1106066 -> MNXM9 + MNXM448 | cytosol_12 | - | HLV32_RS07125 | -
MNXR192190_c12 | MNXM9 + MNXM448 -> MNXM1105858 + MNXM1106066 | cytosol_12 | - | HLV32_RS01565 | -
MNXR145962_c12_r | MNXM1105858 -> MNXM1106068 | cytosol_12 | - | HLV32_RS10925 | -
MNXR145051_c12 | MNXM3 + MNXM1106068 -> MNXM11 + MNXM1105977 | cytosol_12 | - | HLV32_RS02995 | -
MNXR152166_c12 | MNXM1106068 + MNXM1101474 -> MNXM11 + MNXM1104702 | cytosol_12 | - | HLV32_RS02515 | -
MNXR152269_c12 | MNXM1104702 + MNXM1106067 -> MNXM1106068 + MNXM1104754 | cytosol_12 | - | - | -
MNXR152269_c12_r | MNXM1106068 + MNXM1104754 -> MNXM1104702 + MNXM1106067 | cytosol_12 | - | - | -
MNXR144933_c12 | MNXM1101474 + MNXM1106067 -> MNXM11 + MNXM1104754 | cytosol_12 | - | HLV32_RS06470 | -
MNXR145962_c12 | MNXM1106068 -> MNXM1105858 | cytosol_12 | - | HLV32_RS08100 | -
MNXR188521_c12 | MNXM9 + MNXM1102169 -> MNXM1 + MNXM1103205 + MNXM274 | cytosol_12 | - | HLV32_RS02995 | -
MNXR188521_c12_r | MNXM1 + MNXM1103205 + MNXM274 -> MNXM9 + MNXM1102169 | cytosol_12 | - | HLV32_RS08100 | -
MNXR188732_c12 | MNXM9 + MNXM1104207 -> MNXM1103205 + MNXM761 | cytosol_12 | - | HLV32_RS02710 | -
MNXR188732_c12_r | MNXM1103205 + MNXM761 -> MNXM9 + MNXM1104207 | cytosol_12 | - | HLV32_RS08965 | -
MNXR190860_c12 | MNXM3 + MNXM1104207 -> MNXM1 + MNXM40333 + MNXM1103302 | cytosol_12 | - | HLV32_RS04650 | -
MNXR114031_c12 | 2 MNXM1 + MNXM1101289 + MNXM4961 -> MNXM11 + MNXM13 + MNXM662 | cytosol_12 | - | - | -
MNXR97008_c12 | MNXM1 + MNXM1108289 -> MNXM1105732 + MNXM4835 | cytosol_12 | - | - | -
MNXR123346_c12_r | MNXM1105732 + MNXM29 -> H2O + MNXM15783 | cytosol_12 | - | HLV32_RS11140 and HLV32_RS02990 | -
MNXR123346_c12 | H2O + MNXM15783 -> MNXM1105732 + MNXM29 | cytosol_12 | - | HLV32_RS04650 | -
MNXR137144_c12_r | MNXM1105732 + MNXM142 -> H2O + MNXM8264 | cytosol_12 | - | (HLV32_RS11165 and HLV32_RS04795) or HLV32_RS11160 | -
MNXR137144_c12 | H2O + MNXM8264 -> MNXM1105732 + MNXM142 | cytosol_12 | - | HLV32_RS09510 and HLV32_RS09420 | -
MNXR123345_c12_r | MNXM1105732 + MNXM37 -> H2O + MNXM40495 | cytosol_12 | - | HLV32_RS06980 | -
MNXR123345_c12 | H2O + MNXM40495 -> MNXM1105732 + MNXM37 | cytosol_12 | - | HLV32_RS04650 | -
MNXR137143_c12_r | MNXM1105732 + MNXM741173 -> H2O + MNXM8263 | cytosol_12 | - | HLV32_RS10925 | -
MNXR137143_c12 | H2O + MNXM8263 -> MNXM1105732 + MNXM741173 | cytosol_12 | - | HLV32_RS02720 | -
MNXR123344_c12_r | MNXM1105732 + MNXM1108206 -> H2O + MNXM40494 | cytosol_12 | - | - | -
MNXR123344_c12 | H2O + MNXM40494 -> MNXM1105732 + MNXM1108206 | cytosol_12 | - | HLV32_RS04115 | -
MNXR137141_c12_r | MNXM1105732 + MNXM738804 -> MNXM1 + H2O + MNXM8868 | cytosol_12 | - | HLV32_RS08570 | -
MNXR106384_c12 | MNXM1 + MNXM8 + 2 MNXM726711 -> MNXM10 + 2 MNXM726712 | cytosol_12 | - | HLV32_RS07670 | -
MNXR101040_c12_r | MNXM1 + MNXM10 + MNXM23 -> MNXM8 + MNXM731835 | cytosol_12 | - | HLV32_RS00935 or HLV32_RS00935 | -
MNXR101275_c12 | MNXM509 + MNXM731835 -> MNXM23 + MNXM223 | cytosol_12 | - | HLV32_RS00265 | -
MNXR188179_c12 | MNXM1103553 + MNXM23 -> MNXM1 + MNXM73 + MNXM1103285 | cytosol_12 | - | HLV32_RS06585 | -
MNXR99876_c12_r | MNXM1 + MNXM10 + MNXM77 -> MNXM8 + MNXM66 | cytosol_12 | - | HLV32_RS10925 | -
MNXR99890_c12 | MNXM735438 + MNXM66 -> MNXM77 + MNXM732620 | cytosol_12 | - | HLV32_RS00190 or HLV32_RS07545 or HLV32_RS00360 or HLV32_RS07545 | -
MNXR191197_c12 | MNXM735438 + MNXM732620 -> 2 MNXM1 + 2 MNXM1107908 | cytosol_12 | - | HLV32_RS08970 | -
MNXR95725_c12_r | MNXM1 + MNXM10 + MNXM75 -> MNXM8 + MNXM1108092 | cytosol_12 | - | HLV32_RS00190 or HLV32_RS07545 or HLV32_RS00360 or HLV32_RS07545 | -
MNXR100304_c12 | H2O + MNXM8 + MNXM69 -> 2 MNXM1 + MNXM10 + MNXM291 | cytosol_12 | - | HLV32_RS02680 | -
MNXR95709_c12_r | MNXM1 + MNXM10 + MNXM435 -> MNXM8 + MNXM89612 | cytosol_12 | - | HLV32_RS06885 | -
MNXR152949_c12 | H2O + MNXM8 + MNXM1745 -> 2 MNXM1 + MNXM10 + MNXM728089 | cytosol_12 | - | HLV32_RS02995 | -
MNXR97263_c12_r | MNXM1 + MNXM10 + MNXM3482 -> MNXM8 + MNXM3460 | cytosol_12 | - | HLV32_RS00190 or HLV32_RS07545 or HLV32_RS00360 or HLV32_RS07545 | -
MNXR113581_c12 | MNXM8 + MNXM734080 -> MNXM10 + MNXM145 + MNXM13 | cytosol_12 | - | HLV32_RS00010 | -
MNXR100682_c12_r | MNXM1 + MNXM10 + MNXM475 -> MNXM8 + MNXM732052 | cytosol_12 | - | HLV32_RS00345 | -
MNXR100328_c12 | MNXM3 + MNXM732052 -> MNXM1 + MNXM40333 + MNXM727604 | cytosol_12 | - | HLV32_RS11625 | -
MNXR101882_c12_r | MNXM1 + MNXM40333 + MNXM5 -> MNXM3 + MNXM8 | cytosol_12 | - | HLV32_RS06510 | -
MNXR138209_c12 | MNXM3 + MNXM440 -> MNXM1 + MNXM40333 + MNXM649 | cytosol_12 | - | HLV32_RS07745 and HLV32_RS07740 | -
MNXR135851_c12_r | MNXM1 + MNXM734941 + MNXM900 -> H2O + MNXM147671 | cytosol_12 | - | HLV32_RS06230 | -
MNXR135851_c12 | H2O + MNXM147671 -> MNXM1 + MNXM734941 + MNXM900 | cytosol_12 | - | HLV32_RS11675 | -
MNXR101162_c12_r | 2 MNXM1 + MNXM66 + MNXM402 -> H2O + MNXM5461 | cytosol_12 | - | HLV32_RS08700 | -
MNXR101162_c12 | H2O + MNXM5461 -> 2 MNXM1 + MNXM66 + MNXM402 | cytosol_12 | - | HLV32_RS00275 | -
MNXR101141_c12_r | MNXM1 + MNXM66 + MNXM402 -> H2O + MNXM1103432 | cytosol_12 | - | HLV32_RS05895 and HLV32_RS05930 | -
MNXR101141_c12 | H2O + MNXM1103432 -> MNXM1 + MNXM66 + MNXM402 | cytosol_12 | - | HLV32_RS06510 | -
MNXR135865_c12_r | 2 MNXM1 + MNXM66 + MNXM65309 -> H2O + MNXM5480 | cytosol_12 | - | HLV32_RS05895 and HLV32_RS05930 | -
MNXR135865_c12 | H2O + MNXM5480 -> 2 MNXM1 + MNXM66 + MNXM65309 | cytosol_12 | - | HLV32_RS06885 | -
MNXR135880_c12_r | MNXM1 + MNXM734941 + MNXM402 -> H2O + MNXM146494 | cytosol_12 | - | HLV32_RS02740 | -
MNXR135880_c12 | H2O + MNXM146494 -> MNXM1 + MNXM734941 + MNXM402 | cytosol_12 | - | HLV32_RS05170 or HLV32_RS05170 | -
MNXR135846_c12_r | 2 MNXM1 + MNXM66 + MNXM65309 -> H2O + MNXM732146 | cytosol_12 | - | HLV32_RS00875 | -
MNXR135846_c12 | H2O + MNXM732146 -> 2 MNXM1 + MNXM66 + MNXM65309 | cytosol_12 | - | HLV32_RS05185 | -
MNXR151592_c12_r | MNXM1 + MNXM1107898 -> MNXM1104516 | cytosol_12 | - | HLV32_RS08025 and HLV32_RS08020 | -
MNXR151592_c12 | MNXM1104516 -> MNXM1 + MNXM1107898 | cytosol_12 | - | - | -